A KEGG organism pathway
Organism: Anoxybacillus ayderensis (Prokaryotes > Bacteria > Bacilli > Anoxybacillus)
Genes are placed on KEGG's reference pathway by orthology. The organism may not use every step.
Only part of this genome's gene assignments is listed here.

[Reactions]
* 2-Hydroxymuconate <=> gamma-Oxalocrotonate (R03966, EC 5.3.2.6). Catalysed by 4-oxalocrotonate tautomerase: B379_07390.
* Acetaldehyde => Acetyl-CoA. Acetaldehyde + CoA + NAD+ <=> Acetyl-CoA + NADH + H+ (R00228, EC 1.2.1.10). Catalysed by acetaldehyde dehydrogenase / alcohol dehydrogenase: B379_07165.
* 2-Hydroxy-5-methyl-cis,cis-muconate <=> 2-Oxo-5-methyl-cis-muconate (R05389, EC 5.3.2.6). Catalysed by 4-oxalocrotonate tautomerase: B379_07390.
* 1-Hydroxymethylnaphthalene => 1-Naphthaldehyde. 1-Hydroxymethylnaphthalene + NAD+ <=> 1-Naphthaldehyde + NADH + H+ (R06917, EC 1.1.1.1). Catalysed by acetaldehyde dehydrogenase / alcohol dehydrogenase: B379_07165; alcohol dehydrogenase, propanol-preferring: B379_04770.
* (2-Naphthyl)methanol => 2-Naphthaldehyde. (2-Naphthyl)methanol + NAD+ <=> 2-Naphthaldehyde + NADH + H+ (R06927, EC 1.1.1.1). Catalysed by acetaldehyde dehydrogenase / alcohol dehydrogenase: B379_07165; alcohol dehydrogenase, propanol-preferring: B379_04770.

The pathway described above: Degradation of aromatic compounds - Anoxybacillus ayderensis
KEGG pathway aayd01220
Class: Pathway map
